Plant polysaccharide degradation in Lactobacillus crispatus FB049 03
Subsystem of AGORA2 Lactobacillus crispatus FB049 03, a genome-scale metabolic model of Lactobacillus crispatus FB049 03, version 2.01. It holds 6 reactions and 9 genes.
Reactions are grouped by the subsystem they have in other AGORA2 strains.

- Digalacturonate + H2O <-> 2 D-Galacturonate in the cytoplasm. Digalacturonate hydrolase, encoded by WP_005729145.1 or HMPREF9250_RS09685.
- H2O + Melibiose -> D-Galactose + D-glucose in the cytoplasm. a-galactosidase (melibiose) (EC 3.2.1.22), encoded by HMPREF9250_RS03205 or WP_005719531.1.
- H2O + Stachyose <-> D-Galactose + Raffinose in the cytoplasm. a-galactosidase (stachyose) (EC 3.2.1.22), encoded by HMPREF9250_RS03205 or WP_005719531.1.
- H2O + Raffinose -> D-Galactose + Sucrose in the cytoplasm. Raffinose galactohydrolase (EC 3.2.1.22), encoded by HMPREF9250_RS03205 or WP_005719531.1.
- H2O + Sucrose -> D-Fructose + D-glucose in the cytoplasm. sucrose hydrolyzing enzyme (EC 3.2.1.26), encoded by HMPREF9250_RS07980 or WP_005725632.1 or WP_005725635.1 or HMPREF9250_RS08830.
- Benzaldehyde cyanohydrin + Vicianose <-> H2O + (R)-Vicianin in the cytoplasm. Vicianin hydrolase, encoded by HMPREF9250_RS08915.